Cell Envelope Biosynthesis in an organism or community that the file does not name
Subsystem of lane122s000600_bin.2.o (franciscozorrilla/soil_auxo), a genome-scale metabolic model of an organism or community that the file does not name. It holds 45 reactions and 28 genes.
The model file names no subsystems; reactions are grouped by the subsystem or pathway that their identifiers have in BiGG, VMH, KEGG or MetaCyc, so a group may be only a fragment of its pathway.

1. 3-hydroxyacyl-[acyl-carrier-protein] dehydratase (n-C8:0) (3HAD80), EC 2.3.1.-, 2.3.1.85, 2.3.1.86, 4.2.1.58, 4.2.1.59, 4.2.1.61
   (R)-3-Hydroxyoctanoyl-[acyl-carrier protein] -> H2O + Trans-Oct-2-enoyl-[acyl-carrier protein]  (cytosol)
   Genes: k141_489515_flag_1_multi_3_0000_len_1813_1

2. Enoyl-[acyl-carrier-protein] reductase (NADH) (n-C8:0) (EAR80x), EC 2.3.1.-
   H+ + NADH + Trans-Oct-2-enoyl-[acyl-carrier protein] -> NAD+ + Octanoyl-ACP (n-C8:0ACP)  (cytosol)
   Genes: k141_184991_flag_1_multi_4_0000_len_1653_2

3. Fatty-acyl-ACP hydrolase (FA80ACPHi), EC 3.1.2.21
   H2O + Octanoyl-ACP (n-C8:0ACP) -> Acyl carrier protein + H+ + Octanoate (n-C8:0)  (cytosol)

4. Acyl-[acyl-carrier-protein] synthetase  (n-C14:1) (AACPS2), EC 6.2.1.20
   Acyl carrier protein + ATP + Tetradecenoate (n-C14:1) -> AMP + Diphosphate + Cis-tetradec-7-enoyl-[acyl-carrier protein] (n-C14:1)  (cytosol)
   Genes: k141_229343_flag_1_multi_3_0000_len_2096_1 or k141_423925_flag_1_multi_1_0000_len_1622_1 or (k141_463502_flag_1_multi_3_0000_len_2040_3 and k141_500231_flag_1_multi_3_0000_len_4904_4)

5. Acyl-[acyl-carrier-protein] synthetase  (n-C16:1) (AACPS4)
   Acyl carrier protein + ATP + Hexadecenoate (n-C16:1) -> AMP + Cis-hexadec-9-enoyl-[acyl-carrier protein] (n-C16:1) + Diphosphate  (cytosol)
   Genes: k141_229343_flag_1_multi_3_0000_len_2096_1 or k141_423925_flag_1_multi_1_0000_len_1622_1 or (k141_463502_flag_1_multi_3_0000_len_2040_3 and k141_500231_flag_1_multi_3_0000_len_4904_4)

6. Acyl-[acyl-carrier-protein] synthetase  (n-C12:0) (AACPS7), EC 6.2.1.
   Acyl carrier protein + ATP + Dodecanoate (n-C12:0) -> AMP + Dodecanoyl-ACP (n-C12:0ACP) + Diphosphate  (cytosol)
   Genes: k141_229343_flag_1_multi_3_0000_len_2096_1 or k141_423925_flag_1_multi_1_0000_len_1622_1 or (k141_463502_flag_1_multi_3_0000_len_2040_3 and k141_500231_flag_1_multi_3_0000_len_4904_4)

7. Acyl-[acyl-carrier-protein] synthetase  (n-C8:0) (AACPS9), EC 6.2.1.
   Acyl carrier protein + ATP + Octanoate (n-C8:0) -> AMP + Octanoyl-ACP (n-C8:0ACP) + Diphosphate  (cytosol)
   Genes: k141_229343_flag_1_multi_3_0000_len_2096_1 or k141_423925_flag_1_multi_1_0000_len_1622_1 or (k141_463502_flag_1_multi_3_0000_len_2040_3 and k141_500231_flag_1_multi_3_0000_len_4904_4)

8. D-alanine-D-alanine ligase (reversible) (ALAALAr), EC 6.3.2.4
   2 D-Alanine + ATP <-> ADP + D-Alanyl-D-alanine + H+ + Phosphate  (cytosol)
   Genes: k141_135137_flag_1_multi_3_0000_len_3197_2

9. UDP-N-acetylmuramoyl-L-alanyl-D-glutamyl-meso-2,6-diaminopimeloyl-D-alanyl-D-alanine synthetase (UGMDDS), EC 6.3.2.10
   D-Alanyl-D-alanine + ATP + UDP-N-acetylmuramoyl-L-alanyl-D-gamma-glutamyl-meso-2,6-diaminopimelate -> ADP + H+ + Phosphate + UDP-N-acetylmuramoyl-L-alanyl-D-glutamyl-meso-2,6-diaminopimeloyl-D-alanyl-D-alanine  (cytosol)

10. Phospho-N-acetylmuramoyl-pentapeptide-transferase (meso-2,6-diaminopimelate) (PAPPT3), EC 2.7.8.13
   Undecaprenyl phosphate + UDP-N-acetylmuramoyl-L-alanyl-D-glutamyl-meso-2,6-diaminopimeloyl-D-alanyl-D-alanine -> Undecaprenyl-diphospho-N-acetylmuramoyl-L-alanyl-D-glutamyl-meso-2,6-diaminopimeloyl-D-alanyl-D-alanine + UMP  (cytosol)
   Genes: k141_327308_flag_1_multi_4_0000_len_3798_1

11. UDP-N-acetylglucosamine-N-acetylmuramyl-(pentapeptide)pyrophosphoryl-undecaprenol N-acetylglucosamine transferase (UAGPT3), EC 2.4.1.227
   UDP-N-acetyl-D-glucosamine + Undecaprenyl-diphospho-N-acetylmuramoyl-L-alanyl-D-glutamyl-meso-2,6-diaminopimeloyl-D-alanyl-D-alanine -> H+ + Undecaprenyl-diphospho-N-acetylmuramoyl-(N-acetylglucosamine)-L-ala-D-glu-meso-2,6-diaminopimeloyl-D-ala-D-ala + UDP  (cytosol)
   Genes: k141_327308_flag_1_multi_4_0000_len_3798_4

12. Ethanolamine ammonia-lyase (ETHAAL), EC 4.3.1.7
   Ethanolamine -> Acetaldehyde + Ammonium  (cytosol)

13. Fatty-acid-CoA ligase (decanoate transport via vectoral Co-A coupling) (FACOAL100t2pp)
   ATP [cytosol] + CoA [cytosol] + Decanoate (n-C10:0) [periplasm] + H+ [periplasm] -> AMP [cytosol] + Decanoyl-CoA (n-C10:0CoA) [cytosol] + H+ [cytosol] + Diphosphate [cytosol]
   Genes: k141_121015_flag_1_multi_2_0000_len_1643_1 or k141_160192_flag_1_multi_3_0000_len_4666_8 or k141_354849_flag_1_multi_3_0000_len_2209_1 or k141_360095_flag_1_multi_3_0000_len_3192_2 or k141_445780_flag_1_multi_3_0000_len_3036_2

14. Fatty-acid-CoA thioesterase (decanoate) (FACOAE100), EC 3.1.2.2
   Decanoyl-CoA (n-C10:0CoA) + H2O -> CoA + Decanoate (n-C10:0) + H+  (cytosol)
   Genes: k141_103594_flag_1_multi_3_0000_len_4514_3

15. Fatty-acid-CoA ligase (dodecanoate transport via vectoral Co-A coupling) (FACOAL120t2pp)
   ATP [cytosol] + CoA [cytosol] + Dodecanoate (n-C12:0) [periplasm] + H+ [periplasm] -> AMP [cytosol] + Dodecanoyl-CoA (n-C12:0CoA) [cytosol] + H+ [cytosol] + Diphosphate [cytosol]
   Genes: k141_121015_flag_1_multi_2_0000_len_1643_1 or k141_160192_flag_1_multi_3_0000_len_4666_8 or k141_354849_flag_1_multi_3_0000_len_2209_1 or k141_360095_flag_1_multi_3_0000_len_3192_2 or k141_445780_flag_1_multi_3_0000_len_3036_2

16. Fatty-acid-CoA thioesterase (dodecanoate) (FACOAE120), EC 3.1.2.2
   Dodecanoyl-CoA (n-C12:0CoA) + H2O -> CoA + Dodecanoate (n-C12:0) + H+  (cytosol)
   Genes: k141_103594_flag_1_multi_3_0000_len_4514_3

17. Fatty-acid-CoA ligase (tetradecanoate transport via vectoral Co-A coupling) (FACOAL140t2pp)
   ATP [cytosol] + CoA [cytosol] + H+ [periplasm] + Tetradecanoate (n-C14:0) [periplasm] -> AMP [cytosol] + H+ [cytosol] + Diphosphate [cytosol] + Tetradecanoyl-CoA (n-C14:0CoA) [cytosol]
   Genes: k141_121015_flag_1_multi_2_0000_len_1643_1 or k141_160192_flag_1_multi_3_0000_len_4666_8 or k141_354849_flag_1_multi_3_0000_len_2209_1 or k141_360095_flag_1_multi_3_0000_len_3192_2 or k141_445780_flag_1_multi_3_0000_len_3036_2

18. Fatty-acid-CoA thioesterase (tetradecanoate) (FACOAE140), EC 3.1.2.2
   H2O + Tetradecanoyl-CoA (n-C14:0CoA) -> CoA + H+ + Tetradecanoate (n-C14:0)  (cytosol)
   Genes: k141_103594_flag_1_multi_3_0000_len_4514_3

19. Fatty-acid-CoA ligase (tetradecenoate transport via vectoral Co-A coupling) (FACOAL141t2pp)
   ATP [cytosol] + CoA [cytosol] + H+ [periplasm] + Tetradecenoate (n-C14:1) [periplasm] -> AMP [cytosol] + H+ [cytosol] + Diphosphate [cytosol] + Tetradecenoyl-CoA (n-C14:1CoA) [cytosol]
   Genes: k141_121015_flag_1_multi_2_0000_len_1643_1 or k141_160192_flag_1_multi_3_0000_len_4666_8 or k141_354849_flag_1_multi_3_0000_len_2209_1 or k141_360095_flag_1_multi_3_0000_len_3192_2 or k141_445780_flag_1_multi_3_0000_len_3036_2

20. Fatty-acid-CoA thioesterase (tetradecenoate) (FACOAE141)
   H2O + Tetradecenoyl-CoA (n-C14:1CoA) -> CoA + H+ + Tetradecenoate (n-C14:1)  (cytosol)
   Genes: k141_103594_flag_1_multi_3_0000_len_4514_3

21. Fatty-acid-CoA ligase (hexadecanoate transport via vectoral Co-A coupling) (FACOAL160t2pp)
   ATP [cytosol] + CoA [cytosol] + H+ [periplasm] + Hexadecanoate (n-C16:0) [periplasm] -> AMP [cytosol] + H+ [cytosol] + Palmitoyl-CoA (n-C16:0CoA) [cytosol] + Diphosphate [cytosol]
   Genes: k141_121015_flag_1_multi_2_0000_len_1643_1 or k141_160192_flag_1_multi_3_0000_len_4666_8 or k141_354849_flag_1_multi_3_0000_len_2209_1 or k141_360095_flag_1_multi_3_0000_len_3192_2 or k141_445780_flag_1_multi_3_0000_len_3036_2

22. Fatty-acid-CoA thioesterase (hexadecanoate) (FACOAE160), EC 3.1.2.2, 3.1.2.22
   H2O + Palmitoyl-CoA (n-C16:0CoA) -> CoA + H+ + Hexadecanoate (n-C16:0)  (cytosol)
   Genes: k141_103594_flag_1_multi_3_0000_len_4514_3

23. Fatty-acid-CoA ligase (hexadecenoate transport via vectoral Co-A coupling) (FACOAL161t2pp)
   ATP [cytosol] + CoA [cytosol] + H+ [periplasm] + Hexadecenoate (n-C16:1) [periplasm] -> AMP [cytosol] + H+ [cytosol] + Hexadecenoyl-CoA (n-C16:1CoA) [cytosol] + Diphosphate [cytosol]
   Genes: k141_121015_flag_1_multi_2_0000_len_1643_1 or k141_160192_flag_1_multi_3_0000_len_4666_8 or k141_354849_flag_1_multi_3_0000_len_2209_1 or k141_360095_flag_1_multi_3_0000_len_3192_2 or k141_445780_flag_1_multi_3_0000_len_3036_2

24. Fatty-acid-CoA thioesterase (hexadecenoate) (FACOAE161)
   H2O + Hexadecenoyl-CoA (n-C16:1CoA) -> CoA + H+ + Hexadecenoate (n-C16:1)  (cytosol)
   Genes: k141_103594_flag_1_multi_3_0000_len_4514_3

25. Fatty-acid-CoA ligase (octadecanoate transport via vectoral Co-A coupling) (FACOAL180t2pp)
   ATP [cytosol] + CoA [cytosol] + H+ [periplasm] + Octadecanoate (n-C18:0) [periplasm] -> AMP [cytosol] + H+ [cytosol] + Diphosphate [cytosol] + Stearoyl-CoA (n-C18:0CoA) [cytosol]
   Genes: k141_121015_flag_1_multi_2_0000_len_1643_1 or k141_160192_flag_1_multi_3_0000_len_4666_8 or k141_354849_flag_1_multi_3_0000_len_2209_1 or k141_360095_flag_1_multi_3_0000_len_3192_2 or k141_445780_flag_1_multi_3_0000_len_3036_2

26. Fatty-acid-CoA thioesterase (octadecanoate) (FACOAE180), EC 3.1.2.2
   H2O + Stearoyl-CoA (n-C18:0CoA) -> CoA + H+ + Octadecanoate (n-C18:0)  (cytosol)
   Genes: k141_103594_flag_1_multi_3_0000_len_4514_3

27. Fatty-acid-CoA ligase (octadecenoate transport via vectoral Co-A coupling) (FACOAL181t2pp)
   ATP [cytosol] + CoA [cytosol] + H+ [periplasm] + Octadecenoate (n-C18:1) [periplasm] -> AMP [cytosol] + H+ [cytosol] + Octadecenoyl-CoA (n-C18:1CoA) [cytosol] + Diphosphate [cytosol]
   Genes: k141_121015_flag_1_multi_2_0000_len_1643_1 or k141_160192_flag_1_multi_3_0000_len_4666_8 or k141_354849_flag_1_multi_3_0000_len_2209_1 or k141_360095_flag_1_multi_3_0000_len_3192_2 or k141_445780_flag_1_multi_3_0000_len_3036_2

28. Fatty-acid-CoA thioesterase (octadecenoate) (FACOAE181)
   H2O + Octadecenoyl-CoA (n-C18:1CoA) -> CoA + H+ + Octadecenoate (n-C18:1)  (cytosol)
   Genes: k141_103594_flag_1_multi_3_0000_len_4514_3

29. Fatty-acid-CoA ligase (hexanoate transport via vectoral Co-A coupling) (FACOAL60t2pp)
   ATP [cytosol] + CoA [cytosol] + H+ [periplasm] + Hexanoate (n-C6:0) [periplasm] -> AMP [cytosol] + H+ [cytosol] + Hexanoyl-CoA (n-C6:0CoA) [cytosol] + Diphosphate [cytosol]
   Genes: k141_121015_flag_1_multi_2_0000_len_1643_1 or k141_160192_flag_1_multi_3_0000_len_4666_8 or k141_354849_flag_1_multi_3_0000_len_2209_1 or k141_360095_flag_1_multi_3_0000_len_3192_2 or k141_445780_flag_1_multi_3_0000_len_3036_2

30. Fatty-acid-CoA thioesterase (hexanoate) (FACOAE60)
   H2O + Hexanoyl-CoA (n-C6:0CoA) -> CoA + H+ + Hexanoate (n-C6:0)  (cytosol)
   Genes: k141_103594_flag_1_multi_3_0000_len_4514_3

31. Fatty-acid-CoA ligase (octanoate transport via vectoral Co-A coupling) (FACOAL80t2pp)
   ATP [cytosol] + CoA [cytosol] + H+ [periplasm] + Octanoate (n-C8:0) [periplasm] -> AMP [cytosol] + H+ [cytosol] + Octanoyl-CoA (n-C8:0CoA) [cytosol] + Diphosphate [cytosol]
   Genes: k141_121015_flag_1_multi_2_0000_len_1643_1 or k141_160192_flag_1_multi_3_0000_len_4666_8 or k141_354849_flag_1_multi_3_0000_len_2209_1 or k141_360095_flag_1_multi_3_0000_len_3192_2 or k141_445780_flag_1_multi_3_0000_len_3036_2

32. Fatty-acid-CoA thioesterase (octanoate) (FACOAE80)
   H2O + Octanoyl-CoA (n-C8:0CoA) -> CoA + H+ + Octanoate (n-C8:0)  (cytosol)
   Genes: k141_103594_flag_1_multi_3_0000_len_4514_3

33. Glucosamine-1-phosphate N-acetyltransferase (G1PACT), EC 2.3.1.157, 2.3.1.4
   Acetyl-CoA + D-Glucosamine 1-phosphate -> N-Acetyl-D-glucosamine 1-phosphate + CoA + H+  (cytosol)
   Genes: k141_122380_flag_1_multi_3_0000_len_2212_1 or k141_458444_flag_1_multi_2_0000_len_1760_2

34. UDP-N-acetylglucosamine diphosphorylase (UAGDP), EC 2.7.7.23
   N-Acetyl-D-glucosamine 1-phosphate + H+ + UTP -> Diphosphate + UDP-N-acetyl-D-glucosamine  (cytosol)
   Genes: k141_122380_flag_1_multi_3_0000_len_2212_1 or k141_458444_flag_1_multi_2_0000_len_1760_2

35. UDP-N-acetylglucosamine 1-carboxyvinyltransferase (UAGCVT), EC 2.5.1.7
   Phosphoenolpyruvate + UDP-N-acetyl-D-glucosamine -> Phosphate + UDP-N-acetyl-3-O-(1-carboxyvinyl)-D-glucosamine  (cytosol)
   Genes: k141_276708_flag_1_multi_4_0000_len_10774_1 or k141_400142_flag_1_multi_2_0000_len_2000_1

36. UDP-N-acetylenolpyruvoylglucosamine reductase (UAPGR), EC 1.3.1.98
   H+ + NADPH + UDP-N-acetyl-3-O-(1-carboxyvinyl)-D-glucosamine -> NADP+ + UDP-N-acetylmuramate  (cytosol)
   Genes: k141_130108_flag_1_multi_4_0000_len_1948_2

37. UDP-N-acetylmuramoyl-L-alanine synthetase (UAMAS), EC 6.3.2.8
   L-Alanine + ATP + UDP-N-acetylmuramate -> ADP + H+ + Phosphate + UDP-N-acetylmuramoyl-L-alanine  (cytosol)

38. UDP-N-acetylmuramoyl-L-alanyl-D-glutamate synthetase (UAMAGS), EC 6.3.2.9
   ATP + D-Glutamate + UDP-N-acetylmuramoyl-L-alanine -> ADP + H+ + Phosphate + UDP-N-acetylmuramoyl-L-alanyl-D-glutamate  (cytosol)
   Genes: k141_327308_flag_1_multi_4_0000_len_3798_2

39. UDP-N-acetylmuramoyl-L-alanyl-D-glutamyl-meso-2,6-diaminopimelate synthetase (UAAGDS), EC 6.3.2.13
   Meso-2,6-Diaminoheptanedioate + ATP + UDP-N-acetylmuramoyl-L-alanyl-D-glutamate -> ADP + H+ + Phosphate + UDP-N-acetylmuramoyl-L-alanyl-D-gamma-glutamyl-meso-2,6-diaminopimelate  (cytosol)
   Genes: k141_441905_flag_1_multi_3_0000_len_6511_1

40. UTP-glucose-1-phosphate uridylyltransferase (irreversible) (GALUi), EC 2.7.7.64, 2.7.7.9
   D-Glucose 1-phosphate + H+ + UTP -> Diphosphate + UDPglucose  (cytosol)
   Genes: k141_126397_flag_1_multi_3_0000_len_1781_2 or k141_458444_flag_1_multi_2_0000_len_1760_2

41. Glutamine-fructose-6-phosphate transaminase (GF6PTA), EC 2.6.1.16
   D-Fructose 6-phosphate + L-Glutamine -> D-Glucosamine 6-phosphate + L-Glutamate  (cytosol)
   Genes: k141_290665_flag_1_multi_2_0000_len_2975_2

42. Phosphoglucosamine mutase (PGAMT), EC 5.4.2.10
   D-Glucosamine 1-phosphate <-> D-Glucosamine 6-phosphate  (cytosol)
   Genes: k141_368811_flag_1_multi_3_0000_len_1966_1

43. Glutamate racemase (GLUR), EC 5.1.1.3
   D-Glutamate <-> L-Glutamate  (cytosol)
   Genes: k141_178447_flag_1_multi_4_0000_len_3100_2

44. Myo-inositol 1-phosphatase (MI1PP), EC 3.1.3.25
   H2O + 1D-myo-Inositol 1-phosphate -> Myo-Inositol + Phosphate  (cytosol)
   Genes: k141_111941_flag_1_multi_3_0000_len_4918_2

45. Undecaprenyl-diphosphatase (UDCPDP)
   H2O + Undecaprenyl diphosphate -> H+ + Phosphate + Undecaprenyl phosphate  (cytosol)
   Genes: k141_146987_flag_1_multi_3_0000_len_3931_3

Genes: k141_489515_flag_1_multi_3_0000_len_1813_1, k141_229343_flag_1_multi_3_0000_len_2096_1, k141_423925_flag_1_multi_1_0000_len_1622_1, k141_463502_flag_1_multi_3_0000_len_2040_3, k141_500231_flag_1_multi_3_0000_len_4904_4, k141_135137_flag_1_multi_3_0000_len_3197_2, k141_184991_flag_1_multi_4_0000_len_1653_2, k141_103594_flag_1_multi_3_0000_len_4514_3, k141_121015_flag_1_multi_2_0000_len_1643_1, k141_160192_flag_1_multi_3_0000_len_4666_8, k141_354849_flag_1_multi_3_0000_len_2209_1, k141_360095_flag_1_multi_3_0000_len_3192_2, k141_445780_flag_1_multi_3_0000_len_3036_2, k141_122380_flag_1_multi_3_0000_len_2212_1, k141_458444_flag_1_multi_2_0000_len_1760_2, k141_126397_flag_1_multi_3_0000_len_1781_2, k141_290665_flag_1_multi_2_0000_len_2975_2, k141_178447_flag_1_multi_4_0000_len_3100_2, k141_111941_flag_1_multi_3_0000_len_4918_2, k141_327308_flag_1_multi_4_0000_len_3798_1, k141_368811_flag_1_multi_3_0000_len_1966_1, k141_441905_flag_1_multi_3_0000_len_6511_1, k141_276708_flag_1_multi_4_0000_len_10774_1, k141_400142_flag_1_multi_2_0000_len_2000_1, k141_327308_flag_1_multi_4_0000_len_3798_4, k141_327308_flag_1_multi_4_0000_len_3798_2, k141_130108_flag_1_multi_4_0000_len_1948_2, k141_146987_flag_1_multi_3_0000_len_3931_3